# Carbon fixation pathways in prokaryotes - Pseudomonas putida S16
KEGG pathway ppt00720
Organism: Pseudomonas putida S16 (Prokaryotes > Bacteria > other Gammaproteobacteria > Pseudomonas)
Genes are placed on KEGG's reference pathway by orthology. The organism may not use every step.
Class: Metabolism > Energy metabolism

Carbon fixation is an important pathway for autotrophs living in various environments. Plants and cyanobacteria fix CO2 as organic compounds using solar energy mainly by the reductive pentose phosphate cycle (also called Calvin cycle, Calvin-Benson cycle, or Calvin-Benson-Bassham cycle). There are, at least, five additional carbon fixation pathways known to exist in autotrophic bacteria and archaea, which differ in reducing compounds, energy source, and oxygen sensitivity of enzymes. (i) The reductive citric acid cycle (Arnon-Buchanan cycle) is found in microaerophiles and anaerobes, such as green sulfur bacteria. In one complete turn of this cycle, four molecules of CO2 are fixed by the enzymes that are sensitive to oxygen, resulting in the production of one molecule of oxaloacetate, which is itself an intermediate of the cycle. (ii) The reductive acetyl-CoA pathway (Wood-Ljungdahl pathway) is found in strictly anaerobic bacteria and archaea (Proteobacteria, Planctomycetes, Spirochaetes, and Euryarchaeota), some of which are methane-forming. A bifunctional enzyme, carbon monoxide dehydrogenase/acetyl-CoA synthase, catalyzes the reactions from CO2 to CO and from CO2 to a methyl group, and then to generate acetyl-CoA. (iii) The 3-hydroxypropionate bicycle is found in some green non-sulphur bacteria of the family Chloroflexaceae. In one complete turn of this bicycle, three molecules of bicarbonate are converted into one molecule of pyruvate. In addition, this bicycle provides the secondary benefit of useful intermediates for biosynthesis: acetyl-CoA, glyoxylate, and succinyl-CoA. (iv) The hydroxypropionate-hydroxybutyrate cycle is found in aerobic Crenarchaeota, Acidianus, Metallosphaera, and Sulfolobales. Some of the intermediates and the carboxylation reactions are the same as in the 3-hydroxypropionate bicycle. One complete turn of this cycle generates two molecules of acetyl-CoA, one of which is reutilized in the the cycle and the other is removed for cell material biosynthesis. (v) The dicarboxylate-hydroxybutyrate cycle was named after its intermediates: succinate (a kind of dicarboxylate) and hydroxybutyrate. This cycle has been found only in Ignicoccus hospitals, a strictly anaerobic hyperthermophilic archaea. Recent genome study suggests that this cycle may exist in Desulfurococcales (to which Ignicoccus belongs) and Thermoproteales (a taxon close to the origin of archaea). The first half of the cycle, from acetyl-CoA to succinate-CoA, corresponds to the reductive citric acid cycle and the latter half of the cycle, from succinate-CoA to two molecules of acetyl-CoA, corresponds to the hydroxypropionate-hydroxybutyrate cycle.

Reductive citrate cycle (Arnon-Buchanan cycle) (module M00173, partly present)
Step 1: Acetyl-CoA => Pyruvate. Reaction R01196 or R10866. No gene is listed for this step.
Step 2: Pyruvate => Phosphoenolpyruvate. ATP + Pyruvate + H2O <=> AMP + Phosphoenolpyruvate + Orthophosphate (R00199, EC 2.7.9.2). Catalysed by pyruvate, water dikinase: PPS_1646.
Step 3: Phosphoenolpyruvate => Oxaloacetate. Orthophosphate + Oxaloacetate <=> H2O + Phosphoenolpyruvate + CO2 (R00345, EC 4.1.1.31). Catalysed by phosphoenolpyruvate carboxylase: PPS_1156.
  Alternative to steps 2-3: Pyruvate => Oxaloacetate. ATP + Pyruvate + HCO3- <=> ADP + Orthophosphate + Oxaloacetate (R00344, EC 6.4.1.1). Catalysed by pyruvate carboxylase subunit A: PPS_5196; pyruvate carboxylase subunit B: PPS_5195.
Step 4: Oxaloacetate => (S)-Malate. (S)-Malate + NAD+ <=> Oxaloacetate + NADH + H+ (R00342, EC 1.1.1.37). Catalysed by malate dehydrogenase: PPS_0655.
Step 5: (S)-Malate <=> Fumarate. (S)-Malate <=> Fumarate + H2O (R01082, EC 4.2.1.2). Catalysed by fumarate hydratase, class I: PPS_4295; fumarate hydratase, class II: PPS_0974, PPS_1396.
Step 6: Fumarate <=> Succinate. Quinone + Succinate <=> Hydroquinone + Fumarate (R02164, EC 1.3.5.1). Catalysed by succinate dehydrogenase flavoprotein subunit: PPS_3592; succinate dehydrogenase iron-sulfur subunit: PPS_3591; succinate dehydrogenase cytochrome b subunit: PPS_3594; succinate dehydrogenase membrane anchor subunit: PPS_3593.
Step 7: Succinate => Succinyl-CoA. ATP + Succinate + CoA <=> ADP + Orthophosphate + Succinyl-CoA (R00405, EC 6.2.1.5). Catalysed by succinyl-CoA synthetase alpha subunit: PPS_3586; succinyl-CoA synthetase beta subunit: PPS_3587.
Step 8: Succinyl-CoA => 2-Oxoglutarate. Reaction R01197. No gene is listed for this step.
Step 9: 2-Oxoglutarate => Isocitrate. Isocitrate + NADP+ <=> 2-Oxoglutarate + CO2 + NADPH + H+ (R00267, EC 1.1.1.42). Catalysed by isocitrate dehydrogenase: PPS_3421, PPS_3422.
Step 10: Isocitrate => cis-Aconitate. Isocitrate <=> cis-Aconitate + H2O (R01900, EC 4.2.1.3). Catalysed by aconitate hydratase 2 / 2-methylisocitrate dehydratase: PPS_1921, PPS_2394; aconitate hydratase A / 2-methylisocitrate dehydratase: PPS_1677.
Step 11: cis-Aconitate => Citrate. Citrate <=> cis-Aconitate + H2O (R01325, EC 4.2.1.3). Catalysed by aconitate hydratase 2 / 2-methylisocitrate dehydratase: PPS_1921, PPS_2394; aconitate hydratase A / 2-methylisocitrate dehydratase: PPS_1677.
Step 12: Citrate => (3S)-Citryl-CoA. Reaction R01322. No gene is listed for this step.
Step 13: (3S)-Citryl-CoA => Oxaloacetate + Acetyl-CoA. Reaction R00354. No gene is listed for this step.

Further reactions
  Acetyl-CoA => Malonyl-CoA. ATP + Acetyl-CoA + HCO3- <=> ADP + Orthophosphate + Malonyl-CoA (R00742, EC 6.4.1.2). Catalysed by acetyl-CoA carboxylase, biotin carboxylase subunit: PPS_0555; acetyl-CoA carboxylase carboxyl transferase subunit alpha: PPS_1202; acetyl-CoA carboxylase carboxyl transferase subunit beta: PPS_1583; acetyl-CoA carboxylase biotin carboxyl carrier protein: PPS_0556.
  Acetoacetyl-CoA => Acetyl-CoA. 2 Acetyl-CoA <=> CoA + Acetoacetyl-CoA (R00238, EC 2.3.1.9). Catalysed by acetyl-CoA C-acetyltransferase: PPS_0581, PPS_1827, PPS_3224, PPS_4466.
  10-Formyltetrahydrofolate => 5,10-Methenyltetrahydrofolate. 5,10-Methenyltetrahydrofolate + H2O <=> 10-Formyltetrahydrofolate + H+ (R01655, EC 3.5.4.9). Catalysed by methylenetetrahydrofolate dehydrogenase (NADP+) / methenyltetrahydrofolate cyclohydrolase: PPS_1879, PPS_3264.
  5,10-Methenyltetrahydrofolate => 5,10-Methylenetetrahydrofolate. 5,10-Methylenetetrahydrofolate + NADP+ <=> 5,10-Methenyltetrahydrofolate + NADPH (R01220, EC 1.5.1.5). Catalysed by methylenetetrahydrofolate dehydrogenase (NADP+) / methenyltetrahydrofolate cyclohydrolase: PPS_1879, PPS_3264.
  5,10-Methylenetetrahydrofolate => 5-Methyltetrahydrofolate. 5-Methyltetrahydrofolate + NAD+ <=> 5,10-Methylenetetrahydrofolate + NADH + H+ (R07168, EC 1.5.1.54). Catalysed by methylenetetrahydrofolate reductase (NADH): PPS_4468, PPS_4821.
  Acetyl-CoA <=> Acetyl phosphate. Acetyl-CoA + Orthophosphate <=> CoA + Acetyl phosphate (R00230, EC 2.3.1.8). Catalysed by phosphate acetyltransferase: PPS_0830.
  Acetate => Acetyl-CoA. ATP + Acetate + CoA <=> AMP + Diphosphate + Acetyl-CoA (R00235, EC 6.2.1.1). Catalysed by acetyl-CoA synthetase: PPS_1825, PPS_3832, PPS_4548.

Compounds on the reference map, across all species
CO2; Pyruvate; Acetyl-CoA; 2-Oxoglutarate; Acetate; Oxaloacetate; Succinate; Glyoxylate; Formate; Phosphoenolpyruvate; Malonyl-CoA; Succinyl-CoA; Propanoyl-CoA; Tetrahydrofolate; Fumarate; 5,10-Methylenetetrahydrofolate; (S)-Malate; Citrate; 3-Oxopropanoate; Acetyl phosphate; Succinate semialdehyde; 10-Formyltetrahydrofolate; CO; HCO3-; Isocitrate; Acetoacetyl-CoA; cis-Aconitate; 5-Methyltetrahydrofolate; 5,10-Methenyltetrahydrofolate; (3S)-Citryl-CoA; (S)-Methylmalonyl-CoA; Crotonoyl-CoA; Propenoyl-CoA; 4-Hydroxybutanoic acid; (3S)-Citramalyl-CoA; 3-Hydroxypropanoate; (S)-3-Hydroxybutanoyl-CoA; (R)-Methylmalonyl-CoA; L-Malyl-CoA; 3-Hydroxypropionyl-CoA; L-erythro-3-Methylmalyl-CoA; 2-Methylfumaryl-CoA; 4-Hydroxybutyryl-CoA; 3-Methylfumaryl-CoA

Related pathways
  Carbon fixation by Calvin cycle
